Tryptophan metabolism in Staphylococcus aureus subsp aureus D139
Subsystem of AGORA2 Staphylococcus aureus subsp aureus D139, a genome-scale metabolic model of Staphylococcus aureus subsp aureus D139, version 2.01. It holds 9 reactions and 14 genes.

- 2 Acetyl-CoA <=> Acetoacetyl-CoA + CoA in the cytosol. Acetyl Coenzyme A C-Acetyltransferase (EC 2.3.1.9), encoded by (SATG_RS05075 or SATG_RS04445 or SATG_RS06210) or (SATG_RS05075 or SATG_RS06210). Rhea 21039; KEGG R00238; MetaNetX MNXR95194.
- chorismate + L-glutamine => anthranilate + L-glutamate + H+ + Pyruvate in the cytosol. anthranilate synthase (EC 4.1.3.27), encoded by 585152.3.1340_1.peg or 585152.3.1341_2.peg. MetaNetX MNXR32743.
- anthranilate + 5-Phospho-alpha-D-ribose 1-diphosphate => Diphosphate + N-(5-Phospho-D-ribosyl)anthranilate in the cytosol. anthranilate phosphoribosyltransferase (EC 2.4.2.18), encoded by 585152.3.1342_5.peg. MetaNetX MNXR68365.
- N-(5-Phospho-D-ribosyl)anthranilate <=> 1-(2-Carboxyphenylamino)-1-deoxy-D-ribulose 5-phosphate in the cytosol. phosphoribosylanthranilate isomerase (EC 5.3.1.24), encoded by 585152.3.1344_6.peg. MetaNetX MNXR4422.
- 1-(2-Carboxyphenylamino)-1-deoxy-D-ribulose 5-phosphate + H+ => C-(3-Indolyl)-glycerol 3-phosphate + CO2 + H2O in the cytosol. indole-3-glycerol-phosphate synthase (EC 4.1.1.48), encoded by 585152.3.1343_9.peg. MetaNetX MNXR3091.
- C-(3-Indolyl)-glycerol 3-phosphate + L-serine => Glyceraldehyde 3-phosphate + H2O + L-tryptophan in the cytosol. tryptophan synthase (indoleglycerol phosphate) (EC 4.2.1.20), encoded by 585152.3.1345_11.peg or 585152.3.1346_10.peg. MetaNetX MNXR7565.
- C-(3-Indolyl)-glycerol 3-phosphate <=> Glyceraldehyde 3-phosphate + Indole in the cytosol. (1S,2R)-1-C-(indol-3-yl)glycerol 3-phosphate (EC 4.2.1.20), encoded by SATG_RS09935 and SATG_RS09930. MetaNetX MNXR9546.
- Indole + L-serine => H2O + L-tryptophan in the cytosol. tryptophan synthase (indole) (EC 4.2.1.122, 4.2.1.20), encoded by SATG_RS09930 and SATG_RS09935.
- chorismate + Ammonium => anthranilate + H2O + H+ + Pyruvate in the cytosol. anthranilate synthase 2 (EC 4.1.3.27), encoded by SATG_RS09910 and SATG_RS09905. MetaNetX MNXR81688.